Acylglycerides metabolism in Homo sapiens
Subsystem of blankName (saracardoso/Metabolic_Models), a genome-scale metabolic model of Homo sapiens. It holds 21 reactions and 39 genes.

1. MAR00001, EC 3.1.1.34, 3.1.1.23
   chylomicron => chylomicron remnant + 77243 TAG-chylomicron pool  (extracellular)
   Genes: MGLL or ABHD12 or SDC1 or HSPG2 or ABHD6 or LPL or GPIHBP1
   Evidence: PMID 3942763, 1279089, 5057882, 8728311, 16200213 Closed in the default model.

2. MAR00002, EC 3.1.1.34
   H2O + TAG-chylomicron pool => 1,2-diacylglycerol-chylomicron pool + fatty acid-chylomicron pool  (extracellular)
   Genes: LPL
   KEGG R02250 Closed in the default model.

3. MAR00003, EC 3.1.1.3
   1,2-diacylglycerol-chylomicron pool + H2O => 1-acylglycerol-chylomicron pool + fatty acid-chylomicron pool  (extracellular)
   Genes: PNPLA4 or LIPE or PNPLA3 or LIPG or AADAC or DAGLA or DAGLB or LIPC or CEL or PNLIP or PNPLA2 or LIPF or PNLIPRP1 or PNLIPRP3 or PNLIPRP2
   Evidence: PMID 11040182, 1379598, 11812220, 15224187
   KEGG R02687 Closed in the default model.

4. MAR00005, EC 3.1.1.23
   1-acylglycerol-chylomicron pool + H2O => glycerol + fatty acid-chylomicron pool  (cytosol)
   Genes: MGLL or ABHD12 or ABHD6
   Evidence: PMID 2318975, 15272052, 8526865, 889853, 9341166
   KEGG R01351 Closed in the default model.

5. MAR00449, EC 1.1.5.3
   FAD + sn-glycerol-3-phosphate => DHAP + FADH2  (mitochondria)
   Genes: GPD2
   Evidence: PMID 7821823, 8687421, 8163052
   KEGG R00848; MetaNetX MNXR99875 Closed in the default model.

6. MAR00668, EC 3.1.1.3
   1,2-diacylglycerol-LD-PI pool + H2O => 1-acylglycerol-LD-PI pool + H+ + fatty acid pool  (cytosol)
   Genes: PNPLA4 or LIPE or PNPLA3 or LIPG or AADAC or DAGLA or DAGLB or LIPC or CEL or PNLIP or PNPLA2 or LIPF or PNLIPRP1 or PNLIPRP3 or PNLIPRP2
   Evidence: PMID 11812220, 15224187
   KEGG R02687

7. MAR00683, EC 3.1.1.23
   1-acylglycerol-LD-PI pool + H2O => glycerol + H+ + fatty acid pool  (cytosol)
   Genes: MGLL or ABHD12 or ABHD6
   Evidence: PMID 15272052, 8526865, 889853, 9341166
   KEGG R01351 Closed in the default model.

8. MAR00669, EC 3.1.1.3
   1,2-diacylglycerol-LD-PC pool + H2O => 1-acylglycerol-LD-PC pool + H+ + fatty acid pool  (cytosol)
   Genes: PNPLA4 or LIPE or PNPLA3 or LIPG or AADAC or DAGLA or DAGLB or LIPC or CEL or PNLIP or PNPLA2 or LIPF or PNLIPRP1 or PNLIPRP3 or PNLIPRP2
   Evidence: PMID 11812220, 15224187
   KEGG R02687 Closed in the default model.

9. MAR00680, EC 3.1.1.23
   1-acylglycerol-LD-PC pool + H2O => glycerol + H+ + fatty acid pool  (cytosol)
   Genes: MGLL or ABHD12 or ABHD6
   Evidence: PMID 15272052, 8526865, 889853, 9341166
   KEGG R01351 Closed in the default model.

10. MAR00670, EC 3.1.1.3
   1,2-diacylglycerol-LD-PE pool + H2O => 1-acylglycerol-LD-PE pool + H+ + fatty acid pool  (cytosol)
   Genes: PNPLA4 or LIPE or PNPLA3 or LIPG or AADAC or DAGLA or DAGLB or LIPC or CEL or PNLIP or PNPLA2 or LIPF or PNLIPRP1 or PNLIPRP3 or PNLIPRP2
   Evidence: PMID 11812220, 15224187
   KEGG R02687 Closed in the default model.

11. MAR00681, EC 3.1.1.23
   1-acylglycerol-LD-PE pool + H2O => glycerol + H+ + fatty acid pool  (cytosol)
   Genes: MGLL or ABHD12 or ABHD6
   Evidence: PMID 15272052, 8526865, 889853, 9341166
   KEGG R01351 Closed in the default model.

12. MAR00671, EC 3.1.1.3
   1,2-diacylglycerol-LD-PS pool + H2O => 1-acylglycerol-LD-PS pool + H+ + fatty acid pool  (cytosol)
   Genes: PNPLA4 or LIPE or PNPLA3 or LIPG or AADAC or DAGLA or DAGLB or LIPC or CEL or PNLIP or PNPLA2 or LIPF or PNLIPRP1 or PNLIPRP3 or PNLIPRP2
   Evidence: PMID 11812220, 15224187
   KEGG R02687 Closed in the default model.

13. MAR00682, EC 3.1.1.23
   1-acylglycerol-LD-PS pool + H2O => glycerol + H+ + fatty acid pool  (cytosol)
   Genes: MGLL or ABHD12 or ABHD6
   Evidence: PMID 15272052, 8526865, 889853, 9341166
   KEGG R01351 Closed in the default model.

14. MAR00672, EC 3.1.1.3
   1,2-diacylglycerol-LD-SM pool + H2O => 1-acylglycerol-LD-SM pool + H+ + fatty acid pool  (cytosol)
   Genes: PNPLA4 or LIPE or PNPLA3 or LIPG or AADAC or DAGLA or DAGLB or LIPC or CEL or PNLIP or PNPLA2 or LIPF or PNLIPRP1 or PNLIPRP3 or PNLIPRP2
   Evidence: PMID 11812220, 15224187
   KEGG R02687 Closed in the default model.

15. MAR00684, EC 3.1.1.23
   1-acylglycerol-LD-SM pool + H2O => glycerol + H+ + fatty acid pool  (cytosol)
   Genes: MGLL or ABHD12 or ABHD6
   Evidence: PMID 15272052, 8526865, 889853, 9341166
   KEGG R01351 Closed in the default model.

16. MAR07588, EC 2.3.1.42
   DHAP + acyl-CoA pool => acylglycerone-phosphate + CoA  (cytosol)
   Genes: GNPAT
   KEGG R01013; MetaNetX MNXR97362 Closed in the default model.

17. MAR00604, EC 2.7.1.107
   1,2-diacylglycerol-LD-TAG pool + ATP => ADP + H+ + phosphatidate-LD-TAG pool  (cytosol)
   Genes: DGKG or DGKA or DGKD or DGKH or DGKB or DGKQ or DGKZ or DGKE or DGKI or DGKK
   KEGG R02240 Closed in the default model.

18. MAR00605, EC 2.3.1.20, 2.3.1.22
   1,2-diacylglycerol-LD-TAG pool + acyl-CoA pool => CoA + TAG-LD pool  (cytosol)
   Genes: DGAT2 or MOGAT3 or MOGAT1 or MOGAT2 or DGAT1
   Evidence: PMID 9789033
   KEGG R02251 Closed in the default model.

19. MAR00665, EC 3.1.1.3
   H2O + TAG-LD pool => 1,2-diacylglycerol-LD-TAG pool + H+ + fatty acid pool  (cytosol)
   Genes: PNPLA4 or LIPE or PNPLA3 or LIPG or AADAC or DAGLA or DAGLB or LIPC or CEL or PNLIP or PNPLA2 or LIPF or PNLIPRP1 or PNLIPRP3 or PNLIPRP2
   Evidence: PMID 11812220, 15224187
   KEGG R02250 Closed in the default model.

20. MAR00667, EC 3.1.1.3
   1,2-diacylglycerol-LD-TAG pool + H2O => 1-acylglycerol-LD-TG1 pool + H+ + fatty acid pool  (cytosol)
   Genes: PNPLA4 or LIPE or PNPLA3 or LIPG or AADAC or DAGLA or DAGLB or LIPC or CEL or PNLIP or PNPLA2 or LIPF or PNLIPRP1 or PNLIPRP3 or PNLIPRP2
   Evidence: PMID 11812220, 15224187
   KEGG R02687 Closed in the default model.

21. MAR00679, EC 3.1.1.23
   1-acylglycerol-LD-TG1 pool + H2O => glycerol + H+ + fatty acid pool  (cytosol)
   Genes: MGLL or ABHD12 or ABHD6
   Evidence: PMID 15272052, 8526865, 889853, 9341166
   KEGG R01351 Closed in the default model.